One subsystem of 24_shewanella_putrefaciens_gca_900457125 (hariszaf/metabolic_toy_model), a genome-scale metabolic model of an organism or community that the file does not name: 14 reactions and 9 genes.
The model file names no subsystems; reactions are grouped by the subsystem or pathway that their identifiers have in BiGG, VMH, KEGG or MetaCyc, so a group may be only a fragment of its pathway.

1. Hexanoyl-CoA:acetyl-CoA C-acyltransferase, EC 2.3.1.16
   Acetyl-CoA + Hexanoyl-CoA <=> CoA + 3-Oxooctanoyl-CoA  (cytosol)
   Genes: ENSB:vZMOiUKeOoV_inq or ENSB:l50TEQ7v6TUCVhh or ENSB:wVMPp_zzrj7aCW7

2. (S)-Hydroxydecanoyl-CoA hydro-lyase, EC 4.2.1.17, 4.2.1.74
   (S)-Hydroxydecanoyl-CoA <=> H2O + (2E)-Decenoyl-CoA  (cytosol)
   Genes: ENSB:GHgoO_Bu1hWP7ZL or ENSB:PuUIR-_PocLdVAg or ENSB:XB9FUDw7kI6gqO6 or ENSB:t7-TCGrN07nWVAN or ENSB:3Lqd93Ikzbnb3kv

3. (S)-3-Hydroxydodecanoyl-CoA hydro-lyase, EC 4.2.1.17, 4.2.1.74
   (S)-3-Hydroxydodecanoyl-CoA <=> H2O + (2E)-Dodecenoyl-CoA  (cytosol)
   Genes: ENSB:GHgoO_Bu1hWP7ZL or ENSB:PuUIR-_PocLdVAg or ENSB:XB9FUDw7kI6gqO6 or ENSB:t7-TCGrN07nWVAN or ENSB:3Lqd93Ikzbnb3kv

4. (S)-3-Hydroxyhexadecanoyl-CoA hydro-lyase, EC 4.2.1.17, 4.2.1.74
   (S)-3-Hydroxyhexadecanoyl-CoA <=> H2O + (2E)-Hexadecenoyl-CoA  (cytosol)
   Genes: ENSB:GHgoO_Bu1hWP7ZL or ENSB:PuUIR-_PocLdVAg or ENSB:XB9FUDw7kI6gqO6 or ENSB:t7-TCGrN07nWVAN or ENSB:3Lqd93Ikzbnb3kv

5. Octanoyl-CoA:acetyl-CoA C-acyltransferase, EC 2.3.1.16
   Acetyl-CoA + Octanoyl-CoA <=> CoA + 3-Oxodecanoyl-CoA  (cytosol)
   Genes: ENSB:vZMOiUKeOoV_inq or ENSB:l50TEQ7v6TUCVhh or ENSB:vZMOiUKeOoV_inq or ENSB:l50TEQ7v6TUCVhh or ENSB:wVMPp_zzrj7aCW7

6. myristoyl-CoA:acetylCoA C-myristoyltransferase, EC 2.3.1.155, 2.3.1.16
   Acetyl-CoA + Myristoyl-CoA <=> CoA + 3-Oxopalmitoyl-CoA  (cytosol)
   Genes: ENSB:vZMOiUKeOoV_inq or ENSB:l50TEQ7v6TUCVhh or ENSB:wVMPp_zzrj7aCW7

7. (S)-Hydroxyoctanoyl-CoA hydro-lyase, EC 4.2.1.17, 4.2.1.74
   (S)-Hydroxyoctanoyl-CoA <=> H2O + (2E)-Octenoyl-CoA  (cytosol)
   Genes: ENSB:GHgoO_Bu1hWP7ZL or ENSB:PuUIR-_PocLdVAg or ENSB:XB9FUDw7kI6gqO6 or ENSB:t7-TCGrN07nWVAN or ENSB:3Lqd93Ikzbnb3kv

8. Decanoyl-CoA:acetyl-CoA C-acyltransferase, EC 2.3.1.16
   Acetyl-CoA + Decanoyl-CoA <=> CoA + 3-Oxododecanoyl-CoA  (cytosol)
   Genes: ENSB:vZMOiUKeOoV_inq or ENSB:l50TEQ7v6TUCVhh or ENSB:vZMOiUKeOoV_inq or ENSB:l50TEQ7v6TUCVhh or ENSB:wVMPp_zzrj7aCW7

9. (S)-Hydroxyhexanoyl-CoA:NAD+ oxidoreductase, EC 1.1.1.211, 1.1.1.35
   NAD + (S)-Hydroxyhexanoyl-CoA <=> NADH + H+ + 3-Oxohexanoyl-CoA  (cytosol)
   Genes: ENSB:GHgoO_Bu1hWP7ZL or ENSB:t7-TCGrN07nWVAN

10. butanoyl-CoA:acetyl-CoA C-butanoyltransferase, EC 2.3.1.16, 2.3.1.9
   Acetyl-CoA + Butyryl-CoA <=> CoA + 3-Oxohexanoyl-CoA  (cytosol)
   Genes: ENSB:vZMOiUKeOoV_inq or ENSB:l50TEQ7v6TUCVhh or ENSB:wVMPp_zzrj7aCW7

11. Palmitoyl-CoA hydrolase, EC 3.1.2.2, 3.1.2.22
   H2O + Palmitoyl-CoA => CoA + H+ + Palmitate  (cytosol)
   Genes: ENSB:435p_lA8j3VlrLd

12. (S)-3-Hydroxytetradecanoyl-CoA hydro-lyase, EC 4.2.1.17, 4.2.1.74
   (S)-3-Hydroxytetradecanoyl-CoA <=> H2O + (2E)-Tetradecenoyl-CoA  (cytosol)
   Genes: ENSB:GHgoO_Bu1hWP7ZL or ENSB:PuUIR-_PocLdVAg or ENSB:XB9FUDw7kI6gqO6 or ENSB:t7-TCGrN07nWVAN or ENSB:3Lqd93Ikzbnb3kv

13. (S)-Hydroxyhexanoyl-CoA hydro-lyase, EC 4.2.1.-, 4.2.1.17, 4.2.1.74
   (S)-Hydroxyhexanoyl-CoA <=> H2O + (2E)-Hexenoyl-CoA  (cytosol)
   Genes: ENSB:3Lqd93Ikzbnb3kv or ENSB:GHgoO_Bu1hWP7ZL or ENSB:PuUIR-_PocLdVAg or ENSB:XB9FUDw7kI6gqO6 or ENSB:t7-TCGrN07nWVAN

14. Lauroyl-CoA:acetyl-CoA C-acyltransferase, EC 2.3.1.16
   Acetyl-CoA + Lauroyl-CoA <=> CoA + 3-Oxotetradecanoyl-CoA  (cytosol)
   Genes: ENSB:vZMOiUKeOoV_inq or ENSB:l50TEQ7v6TUCVhh or ENSB:wVMPp_zzrj7aCW7 or ENSB:vZMOiUKeOoV_inq or ENSB:l50TEQ7v6TUCVhh

Subsystem: Fatty acid elongation